# Fluorobenzoate degradation - Amycolatopsis sp. AA4
KEGG pathway amyc00364
Organism: Amycolatopsis sp. AA4 (Prokaryotes > Bacteria > Actinomycetota > Amycolatopsis)
Genes are placed on KEGG's reference pathway by orthology. The organism may not use every step.
Class: Metabolism > Xenobiotics biodegradation and metabolism

Reactions:
* 2-Bromomaleylacetate => 2-Maleylacetate. 2-Bromomaleylacetate + NADH + H+ <=> 2-Maleylacetate + NAD+ + Bromide (R07781, EC 1.3.1.32). Catalysed by maleylacetate reductase: CU254_22225.
* 2-Fluorobenzoate => 2-Fluorocyclohexadiene-cis,cis-1,2-diol-1-carboxylate. 2-Fluorobenzoate + NADH + H+ + Oxygen <=> 2-Fluorocyclohexadiene-cis,cis-1,2-diol-1-carboxylate + NAD+ (R08100, EC 1.14.12.10). Catalysed by benzoate/toluate 1,2-dioxygenase subunit alpha: benA (CU254_24150); benzoate/toluate 1,2-dioxygenase subunit beta: benB (CU254_24145); benzoate/toluate 1,2-dioxygenase reductase component: CU254_24140.
* 2-Fluorobenzoate => 6-Fluorocyclohexadiene-cis,cis-1,2-diol-1-carboxylate. 2-Fluorobenzoate + NADH + H+ + Oxygen <=> 6-Fluorocyclohexadiene-cis,cis-1,2-diol-1-carboxylate + NAD+ (R08101, EC 1.14.12.10). Catalysed by benzoate/toluate 1,2-dioxygenase subunit alpha: benA; benzoate/toluate 1,2-dioxygenase subunit beta: benB; benzoate/toluate 1,2-dioxygenase reductase component: CU254_24140.
* 3-Fluorocatechol => 2-Fluoro-cis,cis-muconate. 3-Fluorocatechol + Oxygen <=> 2-Fluoro-cis,cis-muconate (R08114, EC 1.13.11.1). Catalysed by catechol 1,2-dioxygenase: catA (CU254_24165).
* 5-Fluoromuconolactone => 2-Maleylacetate. 5-Fluoromuconolactone + H2O <=> 2-Maleylacetate + Hydrofluoric acid (R08120, EC 3.1.1.45). Catalysed by carboxymethylenebutenolidase: CU254_21005, CU254_40680, CU254_12245.
* 4-Fluorocatechol => 3-Fluoro-cis,cis-muconate. 4-Fluorocatechol + Oxygen <=> 3-Fluoro-cis,cis-muconate (R08115, EC 1.13.11.1). Catalysed by catechol 1,2-dioxygenase: catA.
* 4-Fluoromuconolactone => 2-Maleylacetate. 4-Fluoromuconolactone + H2O <=> 2-Maleylacetate + Hydrofluoric acid (R08121, EC 3.1.1.45). Catalysed by carboxymethylenebutenolidase: CU254_21005, CU254_40680, CU254_12245.
* 3-Fluorobenzoate => 3-Fluorocyclohexadiene-cis,cis-1,2-diol-1-carboxylate. 3-Fluorobenzoate + NADH + Oxygen + H+ <=> 3-Fluorocyclohexadiene-cis,cis-1,2-diol-1-carboxylate + NAD+ (R08108, EC 1.14.12.10). Catalysed by benzoate/toluate 1,2-dioxygenase subunit alpha: benA; benzoate/toluate 1,2-dioxygenase subunit beta: benB; benzoate/toluate 1,2-dioxygenase reductase component: CU254_24140.
* 3-Fluorobenzoate => 5-Fluorocyclohexadiene-cis,cis-1,2-diol-1-carboxylate. 3-Fluorobenzoate + NADH + H+ + Oxygen <=> 5-Fluorocyclohexadiene-cis,cis-1,2-diol-1-carboxylate + NAD+ (R08109, EC 1.14.12.10). Catalysed by benzoate/toluate 1,2-dioxygenase subunit alpha: benA; benzoate/toluate 1,2-dioxygenase subunit beta: benB; benzoate/toluate 1,2-dioxygenase reductase component: CU254_24140.
* 4-Fluorobenzoate => 4-Fluorocyclohexadiene-cis,cis-1,2-diol-1-carboxylate. 4-Fluorobenzoate + NADH + H+ + Oxygen <=> 4-Fluorocyclohexadiene-cis,cis-1,2-diol-1-carboxylate + NAD+ (R08110, EC 1.14.12.10). Catalysed by benzoate/toluate 1,2-dioxygenase subunit alpha: benA; benzoate/toluate 1,2-dioxygenase subunit beta: benB; benzoate/toluate 1,2-dioxygenase reductase component: CU254_24140.
